Squalene and cholesterol synthesis in Bacillus cereus ATCC 10987
Subsystem of AGORA2 Bacillus cereus ATCC 10987, a genome-scale metabolic model of Bacillus cereus ATCC 10987, version 2.01. It holds 3 reactions and 6 genes.

1. Diphosphomevalonate Decarboxylase, Cytosol
   (R)-5-Diphosphomevalonate + ATP -> ADP + CO2 + Isopentenyl diphosphate + phosphate  (cytosol)
   Genes: WP_000252614.1
   MetaNetX MNXR68753

2. Isopentenyl-Diphosphate D-Isomerase, EC 5.3.3.2
   Isopentenyl diphosphate <-> Dimethylallyl diphosphate  (cytosol)
   Genes: BCE_RS08120
   Rhea 23287; KEGG R01123; MetaNetX MNXR100796

3. (2E,6E)-farnesyl-diphosphate diphosphate-lyase(alpha-farnesene-forming)
   Farnesyl diphosphate <-> alpha-Farnesene + Diphosphate  (cytosol)
   Genes: BCE_RS14460 or WP_001269411.1 or WP_001269364.1 or BCE_RS08205